AGORA2 Escherichia coli 96 154: Others
Organism: Escherichia coli 96 154
6 reactions and 8 genes.

- L-Carnitinyl-CoA <-> crotonobetainyl-CoA + H2O in the cytosol. Carnityl-CoA dehydratse (EC 4.2.1.149), encoded by EC96154_RS07395 or WP_000004404.1. MetaNetX MNXR20191.
- 2,3-Dihydroxybenzoate + ATP + H+ -> (2,3-Dihydroxybenzoyl)adenylate + Diphosphate in the cytosol. 2,3-dihydroxybenzoate adenylate synthase (EC 2.7.7.58), encoded by EC96154_RS04595. MetaNetX MNXR1543.
- L-Arginyl-Protein + H2O + H+ <-> Ammonium + Protein L-citrulline in the cytosol. Protein arginine iminohydrolase, encoded by EC96154_RS05170.
- NADP+ + Protein dithiol <-> H+ + NADPH + Protein disulfide in the cytosol. NADPH protein-disulfide oxidoreductase, encoded by EC96154_RS08775. MetaNetX MNXR7442.
- ATP + Dephospho-CoA + H+ <-> Adenine + 2-(5-triphosphoribosyl)-3-dephospho-CoA in the cytosol. triphosphoribosyl-dephospho-CoA synthase, encoded by WP_001295473.1 or EC96154_RS17180.
- H2O + Peptide-L-methionine + Oxidized thioredoxin <-> Peptide-L-methionine (R)-S-oxide + Reduced thioredoxin in the cytosol. Peptide-methionine thioredoxin-disulfide S-oxidoreductase, encoded by EC96154_RS20600. MetaNetX MNXR85179.